Cardiolipin Biosynthesis CL(i-13:0/i-22:0/i-16:0/i-18:0) (SMP0060371, PW061321)

Organism: Homo sapiens
Category: Disease

Reactions:
1. NADH + Dihydroxyacetone phosphate + Hydrogen Ion => NAD + Glycerol 3-phosphate; catalysed by Glycerol-3-phosphate dehydrogenase [NAD(+)], cytoplasmic (GPD1)
2. Isotridecanoyl-CoA + Glycerol 3-phosphate => Coenzyme A + LPA(i-13:0/0:0); catalysed by Glycerol-3-phosphate acyltransferase 1, mitochondrial (GPAM)
3. LPA(i-13:0/0:0) + Isodocosanoyl-CoA => Coenzyme A + PA(i-13:0/i-22:0); catalysed by 1-acyl-sn-glycerol-3-phosphate acyltransferase epsilon (AGPAT5)
4. Cytidine triphosphate + PA(i-13:0/i-22:0) => CDP-DG(i-13:0/i-22:0) + Pyrophosphate; catalysed by Phosphatidate cytidylyltransferase 2 (CDS2); EC 2.7.7.41
5. CDP-DG(i-13:0/i-22:0) + Glycerol 3-phosphate => Cytidine monophosphate + PGP(i-13:0/i-22:0); catalysed by CDP-diacylglycerol--glycerol-3-phosphate 3-phosphatidyltransferase, mitochondrial (PGS1); EC 2.7.8.5
6. Water + PGP(i-13:0/i-22:0) => PG(i-13:0/i-22:0) + Phosphate; catalysed by Phosphatidylglycerophosphatase and protein-tyrosine phosphatase 1 (PTPMT1)
7. PG(i-13:0/i-22:0) + CDP-DG(i-16:0/i-18:0) => Cytidine monophosphate + CL(i-13:0/i-22:0/i-16:0/i-18:0); catalysed by Cardiolipin synthase (CRLS1)

Linked pathways:
Glycolysis via Dihydroxyacetone phosphate

Proteins:
Phosphatidate cytidylyltransferase 2 (CDS2, O95674); Cardiolipin synthase (CRLS1, Q9UJA2); CDP-diacylglycerol--glycerol-3-phosphate 3-phosphatidyltransferase, mitochondrial (PGS1, Q32NB8); Glycerol-3-phosphate acyltransferase 1, mitochondrial (GPAM, Q9HCL2); Glycerol-3-phosphate dehydrogenase [NAD(+)], cytoplasmic (GPD1, P21695); Phosphatidylglycerophosphatase and protein-tyrosine phosphatase 1 (PTPMT1, Q8WUK0); 1-acyl-sn-glycerol-3-phosphate acyltransferase epsilon (AGPAT5, Q9NUQ2)

Metabolites:
CDP-DG(i-13:0/i-22:0); CDP-DG(i-16:0/i-18:0); CL(i-13:0/i-22:0/i-16:0/i-18:0); Coenzyme A; Cytidine monophosphate; Cytidine triphosphate; Dihydroxyacetone phosphate; Glycerol 3-phosphate; Hydrogen Ion; Isodocosanoyl-CoA; Isotridecanoyl-CoA; LPA(i-13:0/0:0); NAD; NADH; PA(i-13:0/i-22:0); PG(i-13:0/i-22:0); PGP(i-13:0/i-22:0); Phosphate; Pyrophosphate; Water

Description:
Cardiolipin (CL) is an important component of the inner mitochondrial membrane where it constitutes about 20% of the total lipid composition. It is essential for the optimal function of numerous enzymes that are involved in mitochondrial energy metabolism. (Wikipedia) Cardiolipin biosynthesis occurs mainly in the mitochondria, but there also exists an alternative synthesis route for CDP-diacylglycerol that takes place in the endoplasmic reticulum. This second route may supplement this pathway. All membrane-localized enzymes are coloured dark green in the image. First, dihydroxyacetone phosphate (or glycerone phosphate) from glycolysis is used by the cytosolic enzyme glycerol-3-phosphate dehydrogenase [NAD(+)] to synthesize sn-glycerol 3-phosphate. Second, the mitochondrial outer membrane enzyme glycerol-3-phosphate acyltransferase esterifies an acyl-group to the sn-1 position of sn-glycerol 3-phosphate to form 1-acyl-sn-glycerol 3-phosphate (lysophosphatidic acid or LPA). Third, the enzyme 1-acyl-sn-glycerol-3-phosphate acyltransferase converts LPA into phosphatidic acid (PA or 1,2-diacyl-sn-glycerol 3-phosphate) by esterifying an acyl-group to the sn-2 position of the glycerol backbone. PA is then transferred to the inner mitochondrial membrane to continue cardiolipin synthesis. Fourth, magnesium-dependent phosphatidate cytidylyltransferase catalyzes the conversion of PA into CDP-diacylglycerol. Fifth, CDP-diacylglycerol--glycerol-3-phosphate 3-phosphatidyltransferase synthesizes phosphatidylglycerophosphate (PGP). Sixth, phosphatidylglycerophosphatase and protein-tyrosine phosphatase dephosphorylates PGP to form phosphatidylglycerol (PG). Last, cardiolipin synthase catalyzes the synthesis of cardiolipin by transferring a phosphatidyl group from a second CDP-diacylglycerol to PG. It requires a divalent metal cation cofactor. Newly synthesized cardiolipins undergo remodeling, a process carried out by the enzyme tafazzin. A mutated tafazzin gene disrupts this post-synthetic remodeling and causes Barth syndrome (BTHS), an X-linked human disease (PMID: 16973164). BTHS patients seem to lack acyl specificity and consequently, many potential cardiolipin species can exist (PMID: 16226238).

References:
PMID 16678169, PMID 21173190, PMID 22409430, PMID 18238778, PMID 16460752, PMID 24549054, PMID 7772607, PMID 14702039, PMID 17974005